# Metabolic pathways - Vibrio scophthalmi (part 8 of 8)
KEGG pathway vsc01100
Organism: Vibrio scophthalmi (Prokaryotes > Bacteria > other Gammaproteobacteria > Vibrio)
Genes are placed on KEGG's reference pathway by orthology. The organism may not use every step.

[Further reactions]
* Phosphatidylglycerophosphate <=> Phosphatidylglycerol. Phosphatidylglycerophosphate + H2O <=> Phosphatidylglycerol + Orthophosphate (R02029, EC 3.1.3.27). Catalysed by phosphatidylglycerophosphatase A: pgpA (VSVS12_00859); phosphatidylglycerophosphatase B: pgpB (VSVS12_03294).
* Cardiolipin <=> Phosphatidylglycerol. 2 Phosphatidylglycerol <=> Cardiolipin + Glycerol (R07390, EC 2.7.8.-). Catalysed by cardiolipin synthase A/B: VSVS12_02039.
* Cardiolipin <=> Phosphatidylglycerol. Phosphatidylglycerol + Phosphatidylethanolamine <=> Cardiolipin + Ethanolamine (R11062, EC 2.7.8.-). Catalysed by cardiolipin synthase C: VSVS12_01231.
* D-Glucose 6-phosphate <=> D-Fructose 6-phosphate (R00771, EC 5.3.1.9). Catalysed by glucose-6-phosphate isomerase: VSVS12_02879.
* Lactosylceramide sulfate <=> Gangliotriaosylceramide-II3 sulfate. Gangliotriaosylceramide-II3 sulfate + H2O <=> Lactosylceramide sulfate + N-Acetyl-D-galactosamine (R12963, EC 3.2.1.52). Catalysed by hexosaminidase: VSVS12_00312, VSVS12_00702.
* Cys-Gly <=> Glycine + L-Cysteine. Cys-Gly + H2O <=> L-Cysteine + Glycine (R00899, EC 3.4.11.1, 3.4.11.2, 3.4.11.23, 3.4.13.-). Catalysed by leucyl aminopeptidase: carP (VSVS12_00656); aminopeptidase N: pepN (VSVS12_01667); dipeptidase D: pepD (VSVS12_00845); PepB aminopeptidase: pepB (VSVS12_00814).
* Glutathione <=> R-S-Glutathione. RX + Glutathione <=> Halide + R-S-Glutathione (R03522, EC 2.5.1.18). Catalysed by glutathione S-transferase: VSVS12_01843.
* R-S-Cysteinylglycine <=> S-Substituted L-cysteine. R-S-Cysteinylglycine + H2O <=> S-Substituted L-cysteine + Glycine (R04951, EC 3.4.11.1, 3.4.11.2, 3.4.11.23, 3.4.13.-). Catalysed by leucyl aminopeptidase: carP; aminopeptidase N: pepN; dipeptidase D: pepD; PepB aminopeptidase: pepB.
* Glutathione disulfide <=> Glutathione. 2 Glutathione + NADP+ <=> Glutathione disulfide + NADPH + H+ (R00115, EC 1.8.1.7). Catalysed by glutathione reductase (NADPH): VSVS12_00081.
* Glutathione disulfide <=> Glutathione. 2 Glutathione + ROOH <=> Glutathione disulfide + H2O + ROH (R12578, EC 1.11.1.27). Catalysed by glutathione-dependent peroxiredoxin: VSVS12_00431.
* L-Fuculose 1-phosphate <=> Glycerone phosphate. L-Fuculose 1-phosphate <=> Glycerone phosphate + (S)-Lactaldehyde (R02262, EC 4.1.2.17). Catalysed by L-fuculose-phosphate aldolase: fucA.
* Pyridoxal <=> Pyridoxal phosphate. Pyridoxal phosphate + H2O <=> Pyridoxal + Orthophosphate (R00173, EC 3.1.3.74). Catalysed by sugar-phosphatase / pyridoxal phosphatase: VSVS12_00032.
* 4-Hydroxy-2-oxoglutarate <=> Glyoxylate. 4-Hydroxy-2-oxoglutarate <=> Pyruvate + Glyoxylate (R00470, EC 4.1.3.42). Catalysed by 2-dehydro-3-deoxyphosphogluconate aldolase / (4S)-4-hydroxy-2-oxoglutarate aldolase: VSVS12_00132, VSVS12_01161.
* L-Asparagine <=> L-Aspartate. ATP + L-Aspartate + Ammonia <=> AMP + Diphosphate + L-Asparagine (R00483, EC 6.3.1.1). Catalysed by aspartate--ammonia ligase: asnA (VSVS12_03615).
* L-Asparagine <=> L-Aspartate. L-Asparagine + H2O <=> L-Aspartate + Ammonia (R00485, EC 3.5.1.1). Catalysed by L-asparaginase: ansA (VSVS12_01217); L-asparaginase / beta-aspartyl-peptidase: iaaA (VSVS12_00464).
* L-Asparagine <=> L-Aspartate. ATP + L-Aspartate + L-Glutamine + H2O <=> AMP + Diphosphate + L-Asparagine + L-Glutamate (R00578, EC 6.3.5.4). Catalysed by asparagine synthase (glutamine-hydrolysing): asnB (VSVS12_02386).
* ITP <=> IDP. ITP + H2O <=> IDP + Orthophosphate (R00719, EC 3.6.1.73). Catalysed by inosine/xanthosine triphosphatase: VSVS12_00779.
* ITP <=> IMP. ITP + H2O <=> IMP + Diphosphate (R00720, EC 3.6.1.66). Catalysed by XTP/dITP diphosphohydrolase: rdgB; nucleoside triphosphate diphosphatase: mazG.
* ITP <=> IDP. ATP + IDP <=> ADP + ITP (R00722, EC 2.7.4.6). Catalysed by nucleoside-diphosphate kinase: VSVS12_00815.
* Ethanol <=> Acetaldehyde. Ethanol + NAD+ <=> Acetaldehyde + NADH + H+ (R00754, EC 1.1.1.1). Catalysed by S-(hydroxymethyl)glutathione dehydrogenase / alcohol dehydrogenase: frmA, VSVS12_04301; acetaldehyde dehydrogenase / alcohol dehydrogenase: adhE.
* D-Ribose <=> D-Ribose 5-phosphate. ATP + D-Ribose <=> ADP + D-Ribose 5-phosphate (R01051, EC 2.7.1.15). Catalysed by ribokinase: VSVS12_03510.
* ADP-ribose <=> D-Ribose 5-phosphate. ADP-ribose + H2O <=> AMP + D-Ribose 5-phosphate (R01054, EC 3.6.1.13, 3.6.1.-). Catalysed by ADP-ribose diphosphatase: nudF (VSVS12_02593), VSVS12_03604; ADP compounds hydrolase: nudE (VSVS12_00310).
* Butanal <=> Butanoyl-CoA. Butanal + CoA + NAD+ <=> Butanoyl-CoA + NADH + H+ (R01172, EC 1.2.1.10). Catalysed by acetaldehyde dehydrogenase / alcohol dehydrogenase: adhE.
* O-Acetyl-L-homoserine <=> L-Homocysteine. O-Acetyl-L-homoserine + Hydrogen sulfide <=> L-Homocysteine + Acetate (R01287, EC 2.5.1.49). Catalysed by O-acetylhomoserine (thiol)-lyase: metY.
* 5-Methylcytosine <=> Thymine. 5-Methylcytosine + H2O <=> Thymine + Ammonia (R01411, EC 3.5.4.1). Catalysed by cytosine/creatinine deaminase: codA.
* Cob(I)alamin <=> Cobamide coenzyme. ATP + Cob(I)alamin <=> Triphosphate + Cobamide coenzyme (R01492, EC 2.5.1.17). Catalysed by cob(I)alamin adenosyltransferase: VSVS12_01077.
* Deoxycytidine <=> dCMP. dCMP + H2O <=> Deoxycytidine + Orthophosphate (R01664, EC 3.1.3.5, 3.1.3.89, 3.1.3.-). Catalysed by 5'-nucleotidase: VSVS12_03920; 5'/3'-nucleotidase: surE; 5'-deoxynucleotidase: yfbR; pyrimidine 5'-nucleotidase: VSVS12_03584; 5'-nucleotidase / UDP-sugar diphosphatase: ushA.
* Pyridoxal <=> Pyridoxamine. Pyridoxamine + H2O + Oxygen <=> Pyridoxal + Ammonia + Hydrogen peroxide (R01710, EC 1.4.3.5). Catalysed by pyridoxamine 5'-phosphate oxidase: pdxH.
* Pyridoxal <=> Pyridoxine. Pyridoxine + Oxygen <=> Pyridoxal + Hydrogen peroxide (R01711, EC 1.4.3.5). Catalysed by pyridoxamine 5'-phosphate oxidase: pdxH.
* (R)-S-Lactoylglutathione <=> (R)-Lactate. (R)-S-Lactoylglutathione + H2O <=> Glutathione + (R)-Lactate (R01736, EC 3.1.2.6). Catalysed by hydroxyacylglutathione hydrolase: gloB (VSVS12_00887), VSVS12_01880.
* O-Acetyl-L-homoserine <=> L-Homoserine. Acetyl-CoA + L-Homoserine <=> CoA + O-Acetyl-L-homoserine (R01776, EC 2.3.1.31). Catalysed by homoserine O-succinyltransferase/O-acetyltransferase: metA.
* D-Glucosamine <=> D-Glucosamine 6-phosphate. ATP + D-Glucosamine <=> ADP + D-Glucosamine 6-phosphate (R01961, EC 2.7.1.8). Catalysed by glucosamine kinase: gspK (VSVS12_00703).
* O-Acetyl-L-homoserine <=> L-Homocysteine. O-Acetyl-L-homoserine + Thiosulfate + Thioredoxin + H+ <=> L-Homocysteine + Sulfite + Thioredoxin disulfide + Acetate (R02026). Catalysed by cystathionine gamma-synthase: metB; O-acetylhomoserine (thiol)-lyase: metY.
* Arachidonate <=> Phosphatidylcholine. Phosphatidylcholine + H2O <=> 1-Acyl-sn-glycero-3-phosphocholine + Arachidonate (R01317, EC 3.1.1.4). Catalysed by phospholipase A1/A2: pldA.
* Nicotinamide-beta-riboside <=> Nicotinamide. Nicotinamide-beta-riboside + Orthophosphate <=> Nicotinamide + alpha-D-Ribose 1-phosphate (R02294, EC 2.4.2.1). Catalysed by purine-nucleoside phosphorylase: deoD, VSVS12_04364.
* Nicotinamide-beta-riboside <=> Nicotinamide D-ribonucleotide. Nicotinamide D-ribonucleotide + H2O <=> Nicotinamide-beta-riboside + Orthophosphate (R02323, EC 3.1.3.5). Catalysed by 5'-nucleotidase: VSVS12_03920; 5'/3'-nucleotidase: surE; 5'-nucleotidase / UDP-sugar diphosphatase: ushA.
* Nicotinamide D-ribonucleotide <=> NAD+. NAD+ + H2O <=> AMP + Nicotinamide D-ribonucleotide (R00103, EC 3.6.1.22, 3.6.1.9). Catalysed by NAD+ diphosphatase: nudC; nucleoside triphosphate diphosphatase: mazG.
* Nicotinamide D-ribonucleotide <=> NAD+. ATP + Nicotinamide D-ribonucleotide <=> Diphosphate + NAD+ (R00137, EC 2.7.7.18). Catalysed by nicotinate-nucleotide adenylyltransferase: nadD.
* Nicotinamide D-ribonucleotide <=> Nicotinate D-ribonucleotide. Nicotinamide D-ribonucleotide + H2O <=> Nicotinate D-ribonucleotide + Ammonia (R02322, EC 3.5.1.42). Catalysed by nicotinamide-nucleotide amidase: VSVS12_02760.
* Deoxycytidine <=> Deoxyuridine. Deoxycytidine + H2O <=> Deoxyuridine + Ammonia (R02485, EC 3.5.4.5). Catalysed by cytidine deaminase: VSVS12_01597.
* Deoxyuridine <=> dUMP. ATP + Deoxyuridine <=> ADP + dUMP (R02099, EC 2.7.1.21). Catalysed by thymidine kinase: VSVS12_02201.
* Deoxyuridine <=> dUMP. dUMP + H2O <=> Deoxyuridine + Orthophosphate (R02102, EC 3.1.3.5, 3.1.3.89, 3.1.3.-). Catalysed by 5'-nucleotidase: VSVS12_03920; 5'/3'-nucleotidase: surE; 5'-deoxynucleotidase: yfbR; pyrimidine 5'-nucleotidase: VSVS12_03584; 5'-nucleotidase / UDP-sugar diphosphatase: ushA.
* Deoxyuridine <=> Uracil. Deoxyuridine + Orthophosphate <=> Uracil + 2-Deoxy-D-ribose 1-phosphate (R02484, EC 2.4.2.3, 2.4.2.4, 2.4.2.1). Catalysed by uridine phosphorylase: VSVS12_01072, VSVS12_04319; thymidine phosphorylase: deoA; purine-nucleoside phosphorylase: deoD, VSVS12_04364.
* (R)-S-Lactoylglutathione <=> Methylglyoxal. (R)-S-Lactoylglutathione <=> Glutathione + Methylglyoxal (R02530, EC 4.4.1.5). Catalysed by lactoylglutathione lyase: glo1 (VSVS12_01050).
* beta-D-Fructose 6-phosphate <=> alpha-D-Glucose 6-phosphate. alpha-D-Glucose 6-phosphate <=> beta-D-Fructose 6-phosphate (R02740, EC 5.3.1.9). Catalysed by glucose-6-phosphate isomerase: VSVS12_02879.
* 2-Deoxy-D-ribose 1-phosphate <=> 2-Deoxy-D-ribose 5-phosphate (R02749, EC 5.4.2.7). Catalysed by phosphopentomutase: deoB.
* 2-Deoxy-D-ribose 5-phosphate <=> D-Glyceraldehyde 3-phosphate. 2-Deoxy-D-ribose 5-phosphate <=> D-Glyceraldehyde 3-phosphate + Acetaldehyde (R01066, EC 4.1.2.4). Catalysed by deoxyribose-phosphate aldolase: deoC (VSVS12_02536).
* 2-Deoxy-D-ribose 5-phosphate <=> Deoxyribose. 2-Deoxy-D-ribose 5-phosphate + ADP <=> Deoxyribose + ATP (R02750, EC 2.7.1.15, 2.7.1.229). Catalysed by ribokinase: VSVS12_03510; deoxyribokinase: yihV (VSVS12_03507).
* 3-Oxoacyl-[acyl-carrier protein] <=> (3R)-3-Hydroxyacyl-[acyl-carrier protein]. (3R)-3-Hydroxyacyl-[acyl-carrier protein] + NADP+ <=> 3-Oxoacyl-[acyl-carrier protein] + NADPH + H+ (R02767, EC 1.1.1.100). Catalysed by 3-oxoacyl-[acyl-carrier protein] reductase: fabG, VSVS12_01477, VSVS12_03551.
* (3R)-3-Hydroxyacyl-[acyl-carrier protein] <=> trans-2,3-Dehydroacyl-[acyl-carrier protein]. (3R)-3-Hydroxyacyl-[acyl-carrier protein] <=> trans-2,3-Dehydroacyl-[acyl-carrier protein] + H2O (R10208, EC 4.2.1.59). Catalysed by 3-hydroxyacyl-[acyl-carrier protein] dehydratase / trans-2-decenoyl-[acyl-carrier protein] isomerase: fabA; 3-hydroxyacyl-[acyl-carrier-protein] dehydratase: fabZ.
* UDP-N-acetylmuramoyl-L-alanine <=> UDP-N-acetylmuramoyl-L-alanyl-D-glutamate. ATP + UDP-N-acetylmuramoyl-L-alanine + D-Glutamate <=> ADP + Orthophosphate + UDP-N-acetylmuramoyl-L-alanyl-D-glutamate (R02783, EC 6.3.2.9). Catalysed by UDP-N-acetylmuramoylalanine--D-glutamate ligase: murD (VSVS12_02563).
* UDP-N-acetylmuramoyl-L-alanyl-gamma-D-glutamyl-L-lysine <=> UDPMurNAc(oyl-L-Ala-D-gamma-Glu-L-Lys-D-Ala-D-Ala). ATP + UDP-N-acetylmuramoyl-L-alanyl-gamma-D-glutamyl-L-lysine + D-Alanyl-D-alanine <=> ADP + Orthophosphate + UDPMurNAc(oyl-L-Ala-D-gamma-Glu-L-Lys-D-Ala-D-Ala) (R04573, EC 6.3.2.10). Catalysed by UDP-N-acetylmuramoyl-tripeptide--D-alanyl-D-alanine ligase: murF.
* UDPMurNAc(oyl-L-Ala-D-gamma-Glu-L-Lys-D-Ala-D-Ala) <=> MurAc(oyl-L-Ala-D-gamma-Glu-L-Lys-D-Ala-D-Ala)-diphospho-undecaprenol. UDPMurNAc(oyl-L-Ala-D-gamma-Glu-L-Lys-D-Ala-D-Ala) + di-trans,poly-cis-Undecaprenyl phosphate <=> UMP + MurAc(oyl-L-Ala-D-gamma-Glu-L-Lys-D-Ala-D-Ala)-diphospho-undecaprenol (R05629, EC 2.7.8.13). Catalysed by phospho-N-acetylmuramoyl-pentapeptide-transferase: mraY.
* MurAc(oyl-L-Ala-D-gamma-Glu-L-Lys-D-Ala-D-Ala)-diphospho-undecaprenol <=> Undecaprenyl-diphospho-N-acetylmuramoyl-(N-acetylglucosamine)-L-alanyl-gamma-D-glutamyl-L-lysyl-D-alanyl-D-alanine. MurAc(oyl-L-Ala-D-gamma-Glu-L-Lys-D-Ala-D-Ala)-diphospho-undecaprenol + UDP-N-acetyl-alpha-D-glucosamine <=> Undecaprenyl-diphospho-N-acetylmuramoyl-(N-acetylglucosamine)-L-alanyl-gamma-D-glutamyl-L-lysyl-D-alanyl-D-alanine + UDP (R05662, EC 2.4.1.227). Catalysed by UDP-N-acetylglucosamine--N-acetylmuramyl-(pentapeptide) pyrophosphoryl-undecaprenol N-acetylglucosamine transferase: murG.
* XTP <=> Xanthosine 5'-phosphate. XTP + H2O <=> Xanthosine 5'-phosphate + Diphosphate (R02720, EC 3.6.1.66). Catalysed by XTP/dITP diphosphohydrolase: rdgB.
* Pantetheine <=> Pantetheine 4'-phosphate. ATP + Pantetheine <=> ADP + Pantetheine 4'-phosphate (R02971, EC 2.7.1.33). Catalysed by type I pantothenate kinase: coaA.
* UDP-N-acetylmuramoyl-L-alanine <=> UDP-N-acetylmuramate. ATP + UDP-N-acetylmuramate + L-Alanine <=> ADP + Orthophosphate + UDP-N-acetylmuramoyl-L-alanine (R03193, EC 6.3.2.8). Catalysed by UDP-N-acetylmuramate--alanine ligase: murC (VSVS12_02560).
* O-Acetyl-L-homoserine <=> L-Cystathionine. O-Acetyl-L-homoserine + L-Cysteine <=> L-Cystathionine + Acetate (R03217, EC 2.5.1.48). Catalysed by cystathionine gamma-synthase: metB.
* 2',3'-Cyclic AMP <=> 3'-AMP. 2',3'-Cyclic AMP + H2O <=> 3'-AMP (R03537, EC 3.1.4.16). Catalysed by 2',3'-cyclic-nucleotide 2'-phosphodiesterase / 3'-nucleotidase: cpdB (VSVS12_00504).
* 3'-AMP <=> Adenosine. 3'-AMP + H2O <=> Adenosine + Orthophosphate (R01562, EC 3.1.3.6). Catalysed by 2',3'-cyclic-nucleotide 2'-phosphodiesterase / 3'-nucleotidase: cpdB; 5'/3'-nucleotidase: surE.
* 2',3'-Cyclic UMP <=> 3'-UMP. 2',3'-Cyclic UMP + H2O <=> 3'-UMP (R03538, EC 3.1.4.16). Catalysed by 2',3'-cyclic-nucleotide 2'-phosphodiesterase / 3'-nucleotidase: cpdB.
* 3'-UMP <=> Uridine. 3'-UMP + H2O <=> Uridine + Orthophosphate (R01877, EC 3.1.3.6). Catalysed by 2',3'-cyclic-nucleotide 2'-phosphodiesterase / 3'-nucleotidase: cpdB; 5'/3'-nucleotidase: surE.
* Carbamate <=> Carbamoyl phosphate. ATP + Carbamate <=> ADP + Carbamoyl phosphate (R01395, EC 6.3.5.5). Catalysed by carbamoyl-phosphate synthase large subunit: carB; carbamoyl-phosphate synthase small subunit: carA.
* Linoleate <=> Phosphatidylcholine. Phosphatidylcholine + H2O <=> 1-Acyl-sn-glycero-3-phosphocholine + Linoleate (R07064, EC 3.1.1.4). Catalysed by phospholipase A1/A2: pldA.
* Glutaminyl-tRNA <=> L-Glutamine. ATP + L-Glutamine + tRNA(Gln) <=> AMP + Diphosphate + Glutaminyl-tRNA (R03652, EC 6.1.1.18). Catalysed by glutaminyl-tRNA synthetase: qarS (VSVS12_02381).
* Phylloquinone <=> Phylloquinol. Phylloquinone + NADH + H+ <=> Phylloquinol + NAD+ (R03816, EC 1.6.5.2). Catalysed by NAD(P)H dehydrogenase (quinone): nqo1; NAD(P)H dehydrogenase (quinone): wrbA.
* 2',3'-Cyclic CMP <=> 3'-CMP. 2',3'-Cyclic CMP + H2O <=> 3'-CMP (R03929, EC 3.1.4.16). Catalysed by 2',3'-cyclic-nucleotide 2'-phosphodiesterase / 3'-nucleotidase: cpdB.
* 3'-CMP <=> Cytidine. 3'-CMP + H2O <=> Cytidine + Orthophosphate (R02370, EC 3.1.3.6). Catalysed by 2',3'-cyclic-nucleotide 2'-phosphodiesterase / 3'-nucleotidase: cpdB; 5'/3'-nucleotidase: surE.
* 3-Hydroxyisovaleryl-CoA <=> 3-Methylcrotonyl-CoA. 3-Hydroxyisovaleryl-CoA <=> 3-Methylcrotonyl-CoA + H2O (R04137, EC 4.2.1.17). Catalysed by 3-hydroxyacyl-CoA dehydrogenase / enoyl-CoA hydratase / 3-hydroxybutyryl-CoA epimerase: fadJ; 3-hydroxyacyl-CoA dehydrogenase / enoyl-CoA hydratase / 3-hydroxybutyryl-CoA epimerase / enoyl-CoA isomerase: fadB.
* Globoside <=> alpha-D-Galactosyl-(1->4)-beta-D-galactosyl-(1->4)-beta-D-glucosyl-(1<->1)-ceramide. alpha-D-Galactosyl-(1->4)-beta-D-galactosyl-(1->4)-beta-D-glucosyl-(1<->1)-ceramide + N-Acetyl-D-galactosamine <=> Globoside + H2O (R04184, EC 3.2.1.52). Catalysed by hexosaminidase: VSVS12_00312, VSVS12_00702.
* alpha-D-Galactosyl-(1->4)-beta-D-galactosyl-(1->4)-beta-D-glucosyl-(1<->1)-ceramide <=> Lactosylceramide. alpha-D-Galactosyl-(1->4)-beta-D-galactosyl-(1->4)-beta-D-glucosyl-(1<->1)-ceramide + H2O <=> D-Galactose + Lactosylceramide (R03618, EC 3.2.1.22). Catalysed by alpha-galactosidase: melA; alpha-galactosidase: galA.
* (2S,3S)-3-Hydroxy-2-methylbutanoyl-CoA <=> 2-Methylacetoacetyl-CoA. (2S,3S)-3-Hydroxy-2-methylbutanoyl-CoA + NAD+ <=> 2-Methylacetoacetyl-CoA + NADH + H+ (R04203, EC 1.1.1.35). Catalysed by 3-hydroxyacyl-CoA dehydrogenase / enoyl-CoA hydratase / 3-hydroxybutyryl-CoA epimerase: fadJ; 3-hydroxyacyl-CoA dehydrogenase / enoyl-CoA hydratase / 3-hydroxybutyryl-CoA epimerase / enoyl-CoA isomerase: fadB.
* (2S,3S)-3-Hydroxy-2-methylbutanoyl-CoA <=> 2-Methylbut-2-enoyl-CoA. (2S,3S)-3-Hydroxy-2-methylbutanoyl-CoA <=> 2-Methylbut-2-enoyl-CoA + H2O (R04204, EC 4.2.1.17). Catalysed by 3-hydroxyacyl-CoA dehydrogenase / enoyl-CoA hydratase / 3-hydroxybutyryl-CoA epimerase: fadJ; 3-hydroxyacyl-CoA dehydrogenase / enoyl-CoA hydratase / 3-hydroxybutyryl-CoA epimerase / enoyl-CoA isomerase: fadB.
* N-Acetyl-D-galactosaminyl-(N-acetylneuraminyl)-D-galactosyl-D-glucosylceramide <=> GM3. N-Acetyl-D-galactosaminyl-(N-acetylneuraminyl)-D-galactosyl-D-glucosylceramide + H2O <=> GM3 + N-Acetyl-D-galactosamine (R04586, EC 3.2.1.52). Catalysed by hexosaminidase: VSVS12_00312, VSVS12_00702.
* Se-Methyl-L-selenocysteine <=> Methaneselenol. Se-Methyl-L-selenocysteine + H2O <=> Pyruvate + Ammonia + Methaneselenol (R09366, EC 4.4.1.1). Catalysed by cystathionine gamma-lyase: VSVS12_01088.
* L-Selenocysteine <=> L-Selenocystathionine. O-Phosphorylhomoserine + L-Selenocysteine <=> L-Selenocystathionine + Orthophosphate (R04944, EC 2.5.1.48). Catalysed by cystathionine gamma-synthase: metB.
* L-Selenocystathionine <=> Selenohomocysteine. L-Selenocystathionine + H2O <=> Selenohomocysteine + Ammonia + Pyruvate (R04941, EC 4.4.1.13). Catalysed by cysteine-S-conjugate beta-lyase: metC, VSVS12_02040; cysteine-S-conjugate beta-lyase: patB.
* Selenohomocysteine <=> L-Selenomethionine. Selenohomocysteine + 5-Methyltetrahydropteroyltri-L-glutamate <=> L-Selenomethionine + Tetrahydropteroyltri-L-glutamate (R09365, EC 2.1.1.13, 2.1.1.14). Catalysed by 5-methyltetrahydrofolate--homocysteine methyltransferase: metH; 5-methyltetrahydropteroyltriglutamate--homocysteine methyltransferase: metE, VSVS12_04004.
* L-Selenomethionine <=> Methaneselenol. L-Selenomethionine + H2O <=> Methaneselenol + Ammonia + 2-Oxobutanoate (R04770, EC 4.4.1.1). Catalysed by cystathionine gamma-lyase: VSVS12_01088.
* L-Selenomethionine <=> Selenomethionyl-tRNA(Met). ATP + L-Selenomethionine + tRNA(Met) <=> AMP + Diphosphate + Selenomethionyl-tRNA(Met) (R04773, EC 6.1.1.10). Catalysed by methionyl-tRNA synthetase: marS (VSVS12_01073).
* L-Selenocysteine <=> L-Selenocystathionine. O-Succinyl-L-homoserine + L-Selenocysteine <=> L-Selenocystathionine + Succinate (R04946, EC 2.5.1.48). Catalysed by cystathionine gamma-synthase: metB.
* GA2 <=> Lactosylceramide. GA2 + H2O <=> Lactosylceramide + N-Acetyl-D-galactosamine (R03492, EC 3.2.1.52). Catalysed by hexosaminidase: VSVS12_00312, VSVS12_00702.
* 2',3'-Cyclic GMP <=> Guanosine 3'-phosphate. 2',3'-Cyclic GMP + H2O <=> Guanosine 3'-phosphate (R05135, EC 3.1.4.16). Catalysed by 2',3'-cyclic-nucleotide 2'-phosphodiesterase / 3'-nucleotidase: cpdB.
* Guanosine 3'-phosphate <=> Guanosine. Guanosine 3'-phosphate + H2O <=> Guanosine + Orthophosphate (R02148, EC 3.1.3.6). Catalysed by 2',3'-cyclic-nucleotide 2'-phosphodiesterase / 3'-nucleotidase: cpdB; 5'/3'-nucleotidase: surE.
* trans-3-Chloroallyl aldehyde <=> trans-3-Chloro-2-propene-1-ol. trans-3-Chloro-2-propene-1-ol + NAD+ <=> trans-3-Chloroallyl aldehyde + NADH + H+ (R05233, EC 1.1.1.1). Catalysed by S-(hydroxymethyl)glutathione dehydrogenase / alcohol dehydrogenase: frmA, VSVS12_04301; acetaldehyde dehydrogenase / alcohol dehydrogenase: adhE.
* cis-3-Chloroallyl aldehyde <=> cis-3-Chloro-2-propene-1-ol. cis-3-Chloro-2-propene-1-ol + NAD+ <=> cis-3-Chloroallyl aldehyde + NADH + H+ (R05234, EC 1.1.1.1). Catalysed by S-(hydroxymethyl)glutathione dehydrogenase / alcohol dehydrogenase: frmA, VSVS12_04301; acetaldehyde dehydrogenase / alcohol dehydrogenase: adhE.
* Tetrachloroethene <=> Trichloroethene. Tetrachloroethene + 2 H+ <=> Trichloroethene + Hydrochloric acid (R05499, EC 1.21.99.5). Catalysed by tetrachloroethene reductive dehalogenase: VSVS12_03391.
* Trichloroethene <=> trans-1,2-Dichloroethene. Trichloroethene + 2 H+ <=> trans-1,2-Dichloroethene + Hydrochloric acid (R05500, EC 1.21.99.5). Catalysed by tetrachloroethene reductive dehalogenase: VSVS12_03391.
* Trichloroethene <=> cis-1,2-Dichloroethene. Trichloroethene + 2 H+ <=> cis-1,2-Dichloroethene + Hydrochloric acid (R05501, EC 1.21.99.5). Catalysed by tetrachloroethene reductive dehalogenase: VSVS12_03391.
* Reduced riboflavin <=> Riboflavin. Reduced riboflavin + NADP+ <=> Riboflavin + NADPH + H+ (R05707, EC 1.5.1.41). Catalysed by NAD(P)H-flavin reductase: ubiB.
* L-Allothreonine <=> Glycine. L-Allothreonine <=> Glycine + Acetaldehyde (R06171, EC 4.1.2.48). Catalysed by threonine aldolase: ltaE.
* 1-(1-Alkenyl)-sn-glycero-3-phosphoethanolamine <=> O-1-Alk-1-enyl-2-acyl-sn-glycero-3-phosphoethanolamine. O-1-Alk-1-enyl-2-acyl-sn-glycero-3-phosphoethanolamine + H2O <=> 1-(1-Alkenyl)-sn-glycero-3-phosphoethanolamine + Carboxylate (R07379, EC 3.1.1.4). Catalysed by phospholipase A1/A2: pldA.
* N-Acetyl-D-galactosamine <=> N-Acetyl-D-galactosamine 6-phosphate. N-Acetyl-D-galactosamine + Protein N(pi)-phospho-L-histidine <=> N-Acetyl-D-galactosamine 6-phosphate + Protein histidine (R08366, EC 2.7.1.-). Catalysed by N-acetylgalactosamine PTS system EIIA component: agaF (VSVS12_01153), VSVS12_01268; N-acetylgalactosamine PTS system EIIB component: agaV (VSVS12_01150), VSVS12_01271; N-acetylgalactosamine PTS system EIIC component: VSVS12_01151, VSVS12_01270; N-acetylgalactosamine PTS system EIID component: VSVS12_01152, VSVS12_01269.
* N-Acetyl-D-galactosamine 6-phosphate <=> D-Galactosamine 6-phosphate. N-Acetyl-D-galactosamine 6-phosphate + H2O <=> D-Galactosamine 6-phosphate + Acetate (R05168, EC 3.5.1.-). Catalysed by N-acetylgalactosamine-6-phosphate deacetylase: agaA (VSVS12_01267).
* D-Galactosamine <=> D-Galactosamine 6-phosphate. D-Galactosamine + Protein N(pi)-phospho-L-histidine <=> D-Galactosamine 6-phosphate + Protein histidine (R08367, EC 2.7.1.-). Catalysed by N-acetylgalactosamine PTS system EIIA component: agaF, VSVS12_01268.
* Reduced riboflavin <=> Riboflavin. Reduced riboflavin + NAD+ <=> Riboflavin + NADH + H+ (R09750, EC 1.5.1.41). Catalysed by NAD(P)H-flavin reductase: ubiB.
* (S)-2-Aminobutanoate <=> 2-Oxobutanoate. (S)-2-Aminobutanoate + 2-Oxoglutarate <=> 2-Oxobutanoate + L-Glutamate (R10991, EC 2.6.1.42). Catalysed by branched-chain amino acid aminotransferase: ilvE.
* (S)-2-Aminobutanoate <=> gamma-L-Glutamyl-L-2-aminobutyrate. ATP + L-Glutamate + (S)-2-Aminobutanoate <=> ADP + Orthophosphate + gamma-L-Glutamyl-L-2-aminobutyrate (R10993, EC 6.3.2.2). Catalysed by glutamate---cysteine ligase: gshA.
* gamma-L-Glutamyl-L-2-aminobutyrate <=> Ophthalmate. ATP + gamma-L-Glutamyl-L-2-aminobutyrate + Glycine <=> ADP + Orthophosphate + Ophthalmate (R10994, EC 6.3.2.3). Catalysed by glutathione synthase: gshB; glutathione synthase: VSVS12_03116.
* H. pylori KDO2-lipid IVA <=> Stearoyl-KDO2-lipid IVA. Octadecanoyl-[acyl-carrier protein] + H. pylori KDO2-lipid IVA <=> Stearoyl-KDO2-lipid IVA + Acyl-carrier protein (R12193, EC 2.3.1.-). Catalysed by Kdo2-lipid IVA lauroyltransferase/acyltransferase: lpxL, VSVS12_03601.
* Acyl-[acyl-carrier protein] <=> Acyl phosphate. Acyl-[acyl-carrier protein] + Orthophosphate <=> Acyl phosphate + Acyl-carrier protein (R12240, EC 2.3.1.274). Catalysed by phosphate acyltransferase: plsX (VSVS12_01238).
* Acyl-[acyl-carrier protein] + Malonyl-[acyl-carrier protein] <=> 3-Oxoacyl-[acyl-carrier protein] + CO2 + Acyl-carrier protein (R02768, EC 2.3.1.179, 2.3.1.41). Catalysed by 3-oxoacyl-[acyl-carrier-protein] synthase I: fabB; 3-oxoacyl-[acyl-carrier-protein] synthase II: fabF.

[Other genes on the map]
* ccoN (VSVS12_01682): Cytochrome-c oxidase [K00404; EC 7.1.1.9]
* VSVS12_01683: hypothetical protein [K00405]
* VSVS12_01685: Cbb3-type cytochrome c oxidase subunit CcoP1 [K00406]
* VSVS12_01684: hypothetical protein [K00407]
* rip1 (VSVS12_02580): Quinol--cytochrome-c reductase [K00411; EC 7.1.1.8]
* VSVS12_02579: Cytochrome b/c1 [K00412]
* VSVS12_02578: Cytochrome c1 [K00413]
* VSVS12_02147: Cytochrome bd-I ubiquinol oxidase subunit [K00424; EC 7.1.1.7]
* desC (VSVS12_03799): Stearoyl-CoA 9-desaturase [K00507; EC 1.14.19.1]
* VSVS12_00192: ATP synthase subunit a [K02108]
* VSVS12_00190: ATP synthase subunit b [K02109]
* VSVS12_00191: ATP synthase subunit [K02110]
* atpA (VSVS12_00188): H(+)-transporting two-sector ATPase [K02111; EC 7.1.2.2, 7.2.2.1]
* atpD (VSVS12_00186): H(+)-transporting two-sector ATPase [K02112; EC 7.1.2.2, 7.2.2.1]
* VSVS12_00189: ATP synthase subunit delta [K02113]
* VSVS12_00185: ATP synthase epsilon chain [K02114]
* VSVS12_00187: ATP synthase gamma chain [K02115]
* VSVS12_04227: Cytochrome c oxidase assembly protein COX11, mitochondrial [K02258]
* coxA (VSVS12_04228): Cytochrome-c oxidase [K02274; EC 7.1.1.9]
* coxB (VSVS12_04229): Cytochrome-c oxidase [K02275; EC 7.1.1.9]
* coxC (VSVS12_04226): Cytochrome-c oxidase [K02276; EC 7.1.1.9]
* nagB (VSVS12_03047): Glucosamine-6-phosphate deaminase [K02564; EC 3.5.99.6]
* waaF (VSVS12_00353): ADP-heptose--LPS heptosyltransferase [K02843; EC 2.4.99.24]
* VSVS12_02155: Cytochrome c-type protein NapC [K03532]
* VSVS12_02186: Chaperone protein TorD [K03533]
* VSVS12_02567: Peptidoglycan synthase FtsI [K03587; EC 3.4.16.4]
* VSVS12_01356: NADH dehydrogenase [K03885; EC 1.6.5.9]
* VSVS12_01980: NADH dehydrogenase [K03885; EC 1.6.5.9]
* mrcB (VSVS12_00686): Penicillin-binding protein 1B [K05365; EC 2.4.99.28, 3.4.16.4]
* mrcA (VSVS12_00435): Penicillin-binding protein 1A [K05366; EC 2.4.99.28, 3.4.16.4]
* VSVS12_00915: Penicillin-binding protein [K05515; EC 3.4.16.4]
* dacC (VSVS12_00912): Serine-type D-Ala-D-Ala carboxypeptidase [K07258; EC 3.4.16.4]
* VSVS12_04255: Serine-type D-Ala-D-Ala carboxypeptidase [K07258; EC 3.4.16.4]
* dacB (VSVS12_00721): D-alanyl-D-alanine carboxypeptidase DacB [K07259; EC 3.4.16.4, 3.4.21.-]
* VSVS12_02606: uncharacterized protein [K24843]

[Modules complete in this genome]
* Valine/isoleucine biosynthesis, pyruvate => valine / 2-oxobutanoate => isoleucine (M00019)
* Serine biosynthesis, glycerate-3P => serine (M00020)
* Cysteine biosynthesis, serine => cysteine (M00021)
* Shikimate pathway, phosphoenolpyruvate + erythrose-4P => chorismate (M00022)
* Tryptophan biosynthesis, chorismate => tryptophan (M00023)
* Phenylalanine biosynthesis, chorismate => phenylpyruvate => phenylalanine (M00024)
* Tyrosine biosynthesis, chorismate => HPP => tyrosine (M00025)
* Riboflavin biosynthesis, plants and bacteria, GTP => riboflavin/FMN/FAD (M00125)
* Fumarate reductase, prokaryotes (M00150)
* Histidine biosynthesis, PRPP => histidine (M00026)
* Ornithine biosynthesis, glutamate => ornithine (M00028)
* Thiamine biosynthesis, prokaryotes, AIR (+ DXP/tyrosine) => TMP/TPP (M00127)
* De novo purine biosynthesis, PRPP + glutamine => IMP (M00048)
* Adenine ribonucleotide biosynthesis, IMP => ADP,ATP (M00049)
* Guanine ribonucleotide biosynthesis, IMP => GDP,GTP (M00050)
* De novo pyrimidine biosynthesis, glutamine (+ PRPP) => UMP (M00051)
* Pyrimidine ribonucleotide biosynthesis, UMP => UDP/UTP,CDP/CTP (M00052)
* Cytochrome c oxidase, cbb3-type (M00156)
* Deoxyribonucleotide biosynthesis, ADP/GDP/CDP/UDP => dATP/dGTP/dCTP/dUTP (M00053)
* beta-Oxidation, acyl-CoA synthesis (M00086)
* KDO2-lipid A biosynthesis, Raetz pathway, LpxL-LpxM type (M00060)
* CMP-KDO biosynthesis, ribulose-5P => CMP-KDO (M00063)
* ADP-LDmanHep biosynthesis, sedoheptulose-7P => ADP-LDmanHep (M00064)
* C1-unit interconversion, prokaryotes (M00140)
* Cytochrome bd ubiquinol oxidase (M00153)
* Tyrosine degradation, tyrosine => homogentisate (M00044)
* Histidine degradation, histidine => N-formiminoglutamate => glutamate (M00045)
* Succinate dehydrogenase, prokaryotes (M00149)
* Citrate cycle, first carbon oxidation, oxaloacetate => 2-oxoglutarate (M00010)
* Citrate cycle, second carbon oxidation, 2-oxoglutarate => oxaloacetate (M00011)
* Glyoxylate cycle (M00012)
* Glycolysis, core module involving three-carbon compounds (M00002)
* Gluconeogenesis, oxaloacetate => fructose-6P (M00003)
* Pentose phosphate pathway (Pentose phosphate cycle) (M00004)
* PRPP biosynthesis, ribose-5P => PRPP (M00005)
* Pentose phosphate pathway, oxidative phase, glucose-6P => ribulose-5P (M00006)
* NAD biosynthesis, aspartate => quinolinate => NAD (M00115)
* Menaquinone biosynthesis, chorismate (+ polyprenyl-PP) => menaquinol (M00116)
* Ubiquinone biosynthesis, prokaryotes, chorismate (+ polyprenyl-PP) => ubiquinol (M00117)
* Glutathione biosynthesis, glutamate => glutathione (M00118)
* Pentose phosphate pathway, non-oxidative phase, fructose-6P => ribose-5P (M00007)
* Entner-Doudoroff pathway, glucose-6P => glyceraldehyde-3P + pyruvate (M00008)
* Citrate cycle (TCA cycle, Krebs cycle) (M00009)
* Proline biosynthesis, glutamate => proline (M00015)
* Lysine biosynthesis, succinyl-DAP pathway, aspartate => lysine (M00016)
* Methionine biosynthesis, aspartate => homoserine => methionine (M00017)
* Threonine biosynthesis, aspartate => homoserine => threonine (M00018)
* Coenzyme A biosynthesis, pantothenate => CoA (M00120)
* Heme biosynthesis, plants and bacteria, glutamate => heme (M00121)
* Cobalamin biosynthesis, cobyrinate a,c-diamide => cobalamin (M00122)
* Biotin biosynthesis, pimeloyl-ACP/CoA => biotin (M00123)
* Pyridoxal phosphate biosynthesis, erythrose-4P => pyridoxal-P (M00124)
* Assimilatory sulfate reduction, sulfate => H2S (M00176)
* Cytochrome bc1 complex respiratory unit (M00151)
* Cytochrome c oxidase, prokaryotes (M00155)
* Ascorbate degradation, ascorbate => D-xylulose-5P (M00550)
* Glycine cleavage system (M00621)
* Dissimilatory nitrate reduction, nitrate => ammonia (M00530)
* Isoleucine biosynthesis, threonine => 2-oxobutanoate => isoleucine (M00570)
* F-type ATPase, prokaryotes and chloroplasts (M00157)
* Phosphate acetyltransferase-acetate kinase pathway, acetyl-CoA => acetate (M00579)
* Leucine biosynthesis, 2-oxoisovalerate => 2-oxoisocaproate (M00432)
* Fatty acid biosynthesis, initiation (M00082)
* Fatty acid biosynthesis, elongation (M00083)
* CAM (Crassulacean acid metabolism), dark (M00168)
* Pyruvate oxidation, pyruvate => acetyl-CoA (M00307)
* beta-Oxidation (M00087)
* Phosphatidylethanolamine (PE) biosynthesis, PA => PS => PE (M00093)
* Arginine biosynthesis, ornithine => arginine (M00844)
* Glycogen biosynthesis, glucose-1P => glycogen/starch (M00854)
* Lipoic acid biosynthesis, plants and bacteria, octanoyl-ACP => dihydrolipoyl-E2/H (M00881)
* Molybdenum cofactor biosynthesis, GTP => molybdenum cofactor (M00880)
* Proline degradation, proline => glutamate (M00970)
* UDP-GlcNAc biosynthesis, prokaryotes, Fru-6P => UDP-GlcNAc (M00909)
* Ubiquinone biosynthesis, O2-independent, prokaryotes, chorismate (+ polyprenyl-PP) => ubiquinol (M00989)
* UDP-MurNAc biosynthesis, Fru-6P => UDP-MurNAc (M00995)
* UDP-GalNAcA biosynthesis, UDP-GlcNAc => UDP-GalNAcA (M01036)
* PreQ1 biosynthesis, GTP => 7-Aminomethyl-7-deazaguanine (M00988)
* UDP-QuiNAc biosynthesis, UDP-GlcNAc => UDP-QuiNAc (M01009)
* UDP-ManNAcA biosynthesis, UDP-GlcNAc => UDP-ManNAcA (M01014)
* Methylcitrate cycle (M00982)

[Related pathways]
* Glycolysis / Gluconeogenesis; Citrate cycle (TCA cycle); Pentose phosphate pathway; Pentose and glucuronate interconversions; Fructose and mannose metabolism; Galactose metabolism; Ascorbate and aldarate metabolism; Fatty acid biosynthesis; Fatty acid degradation; Mycolic acid biosynthesis; Secondary bile acid biosynthesis; Ubiquinone and other terpenoid-quinone biosynthesis; Oxidative phosphorylation; Arginine biosynthesis; Purine metabolism; Pyrimidine metabolism; Alanine, aspartate and glutamate metabolism; Glycine, serine and threonine metabolism; Monobactam biosynthesis; Cysteine and methionine metabolism; Valine, leucine and isoleucine degradation; Valine, leucine and isoleucine biosynthesis; Lysine biosynthesis; Lysine degradation; Arginine and proline metabolism; Carbapenem biosynthesis; Histidine metabolism; Tyrosine metabolism; Phenylalanine metabolism; Benzoate degradation; Tryptophan metabolism; Phenylalanine, tyrosine and tryptophan biosynthesis; Novobiocin biosynthesis; beta-Alanine metabolism; Taurine and hypotaurine metabolism; Selenocompound metabolism; Cyanoamino acid metabolism; D-Amino acid metabolism; Glutathione metabolism; Starch and sucrose metabolism; Other glycan degradation; Amino sugar and nucleotide sugar metabolism; Streptomycin biosynthesis; Lipopolysaccharide biosynthesis; Biosynthesis of various nucleotide sugars; Exopolysaccharide biosynthesis; Peptidoglycan biosynthesis; Teichoic acid biosynthesis; Glycerolipid metabolism; Inositol phosphate metabolism; Glycerophospholipid metabolism; Ether lipid metabolism; Sulfoquinovose metabolism; alpha-Linolenic acid metabolism; Sphingolipid metabolism; Pyruvate metabolism; Chloroalkane and chloroalkene degradation; Naphthalene degradation; Aminobenzoate degradation; Glyoxylate and dicarboxylate metabolism; Propanoate metabolism; Styrene degradation; Butanoate metabolism; C5-Branched dibasic acid metabolism; One carbon pool by folate; Methane metabolism; Carbon fixation by Calvin cycle; Other carbon fixation pathways; Thiamine metabolism; Riboflavin metabolism; Vitamin B6 metabolism; Nicotinate and nicotinamide metabolism; Pantothenate and CoA biosynthesis; Biotin metabolism; Lipoic acid metabolism; Folate biosynthesis; Porphyrin metabolism; Terpenoid backbone biosynthesis; Pinene, camphor and geraniol degradation; Nitrogen metabolism; Sulfur metabolism; Caprolactam degradation; Steroid degradation; Biosynthesis of various plant secondary metabolites; Biosynthesis of unsaturated fatty acids
